A KEGG organism pathway
Organism: Pasteurella multocida ATCC 43137 (Prokaryotes > Bacteria > other Gammaproteobacteria > Pasteurella)
The steps and any description are KEGG's general ones. This genome's genes are matched to them by orthology.

## Reaction sequence 1
Step 1: L-Glutamate => L-Glutamyl-tRNA(Glu). tRNA(Glu) + L-Glutamate + ATP <=> L-Glutamyl-tRNA(Glu) + Diphosphate + AMP (R05578, EC 6.1.1.17). Catalysed by glutamyl-tRNA synthetase: gltX (DR93_847).
Step 2: L-Glutamyl-tRNA(Glu) => (S)-4-Amino-5-oxopentanoate. L-Glutamyl-tRNA(Glu) + NADPH + H+ <=> (S)-4-Amino-5-oxopentanoate + tRNA(Glu) + NADP+ (R04109, EC 1.2.1.70). Catalysed by glutamyl-tRNA reductase: hemA (DR93_1518).
Step 3: (S)-4-Amino-5-oxopentanoate => 5-Aminolevulinate. 5-Aminolevulinate <=> (S)-4-Amino-5-oxopentanoate (R02272, EC 5.4.3.8). Catalysed by glutamate-1-semialdehyde 2,1-aminomutase: hemL (DR93_1234).
Step 4: 5-Aminolevulinate => Porphobilinogen. 2 5-Aminolevulinate <=> Porphobilinogen + 2 H2O (R00036, EC 4.2.1.24). Catalysed by porphobilinogen synthase: DR93_669.
Step 5: Porphobilinogen => Hydroxymethylbilane. 4 Porphobilinogen + H2O <=> Hydroxymethylbilane + 4 Ammonia (R00084, EC 2.5.1.61). Catalysed by hydroxymethylbilane synthase: hemC (DR93_124).
Step 6: Hydroxymethylbilane => Uroporphyrinogen III. Hydroxymethylbilane <=> Uroporphyrinogen III + H2O (R03165, EC 4.2.1.75). Catalysed by uroporphyrinogen-III synthase: DR93_123.
Step 7: Uroporphyrinogen III => Coproporphyrinogen III. Uroporphyrinogen III <=> Coproporphyrinogen III + 4 CO2 (R03197, EC 4.1.1.37). Catalysed by uroporphyrinogen decarboxylase: hemE (DR93_620).
Step 8: Coproporphyrinogen III => Protoporphyrinogen IX. Coproporphyrinogen III + 2 S-Adenosyl-L-methionine <=> Protoporphyrinogen IX + 2 CO2 + 2 L-Methionine + 2 5'-Deoxyadenosine (R06895, EC 1.3.98.3). Catalysed by oxygen-independent coproporphyrinogen III oxidase: hemN (DR93_100).
Step 9: Protoporphyrinogen IX => Protoporphyrin. Protoporphyrinogen IX + 3 Quinone <=> Protoporphyrin + 3 Hydroquinone (R09489, EC 1.3.5.3). Catalysed by menaquinone-dependent protoporphyrinogen oxidase: DR93_340.
Step 10: Protoporphyrin => Heme. Protoporphyrin + Fe2+ <=> Heme + 2 H+ (R00310, EC 4.98.1.1). Catalysed by protoporphyrin/coproporphyrin ferrochelatase: hemH (DR93_1625).

## Reaction sequence 2
Step 1: Malonyl-[acyl-carrier protein] => Malonyl-[acp] methyl ester. S-Adenosyl-L-methionine + Malonyl-[acyl-carrier protein] <=> S-Adenosyl-L-homocysteine + Malonyl-[acp] methyl ester (R09543, EC 2.1.1.197). Catalysed by malonyl-CoA O-methyltransferase: DR93_31.
Step 2: Malonyl-[acp] methyl ester => 3-Ketoglutaryl-[acp] methyl ester. Malonyl-[acp] methyl ester + Malonyl-[acyl-carrier protein] <=> 3-Ketoglutaryl-[acp] methyl ester + CO2 + Acyl-carrier protein (R10115, EC 2.3.1.41). Catalysed by 3-oxoacyl-[acyl-carrier-protein] synthase I: DR93_1113.
Step 3: 3-Ketoglutaryl-[acp] methyl ester => 3-Hydroxyglutaryl-[acp] methyl ester. 3-Ketoglutaryl-[acp] methyl ester + NADPH + H+ <=> 3-Hydroxyglutaryl-[acp] methyl ester + NADP+ (R10116, EC 1.1.1.100). Catalysed by 3-oxoacyl-[acyl-carrier protein] reductase: fabG (DR93_18).
Step 4: 3-Hydroxyglutaryl-[acp] methyl ester => Enoylglutaryl-[acp] methyl ester. 3-Hydroxyglutaryl-[acp] methyl ester <=> Enoylglutaryl-[acp] methyl ester + H2O (R10117, EC 4.2.1.59). Catalysed by 3-hydroxyacyl-[acyl-carrier-protein] dehydratase: fabZ (DR93_2104).
Step 5: Enoylglutaryl-[acp] methyl ester => Glutaryl-[acp] methyl ester. Enoylglutaryl-[acp] methyl ester + NADPH + H+ <=> Glutaryl-[acp] methyl ester + NADP+ (R10118, EC 1.3.1.10). Catalysed by enoyl-[acyl-carrier protein] reductase I: fabI (DR93_1884).
Step 6: Glutaryl-[acp] methyl ester => 3-Ketopimeloyl-[acp] methyl ester. Glutaryl-[acp] methyl ester + Malonyl-[acyl-carrier protein] <=> 3-Ketopimeloyl-[acp] methyl ester + CO2 + Acyl-carrier protein (R10119, EC 2.3.1.41). Catalysed by 3-oxoacyl-[acyl-carrier-protein] synthase I: DR93_1113.
Step 7: 3-Ketopimeloyl-[acp] methyl ester => 3-Hydroxypimeloyl-[acp] methyl ester. 3-Ketopimeloyl-[acp] methyl ester + NADPH + H+ <=> 3-Hydroxypimeloyl-[acp] methyl ester + NADP+ (R10120, EC 1.1.1.100). Catalysed by 3-oxoacyl-[acyl-carrier protein] reductase: fabG.
Step 8: 3-Hydroxypimeloyl-[acp] methyl ester => Enoylpimeloyl-[acp] methyl ester. 3-Hydroxypimeloyl-[acp] methyl ester <=> Enoylpimeloyl-[acp] methyl ester + H2O (R10121, EC 4.2.1.59). Catalysed by 3-hydroxyacyl-[acyl-carrier-protein] dehydratase: fabZ.
Step 9: Enoylpimeloyl-[acp] methyl ester => Pimeloyl-[acyl-carrier protein] methyl ester. Enoylpimeloyl-[acp] methyl ester + NADPH + H+ <=> Pimeloyl-[acyl-carrier protein] methyl ester + NADP+ (R10122, EC 1.3.1.10). Catalysed by enoyl-[acyl-carrier protein] reductase I: fabI.
Step 10: Pimeloyl-[acyl-carrier protein] methyl ester => Pimeloyl-[acyl-carrier protein]. Pimeloyl-[acyl-carrier protein] methyl ester + H2O <=> Pimeloyl-[acyl-carrier protein] + Methanol (R09725, EC 3.1.1.85). Catalysed by pimeloyl-[acyl-carrier protein] methyl ester esterase: DR93_32.

## Reaction sequence 3
Step 1: GTP => 2,5-Diamino-6-(5-phospho-D-ribosylamino)pyrimidin-4(3H)-one. GTP + 4 H2O <=> Formate + 2,5-Diamino-6-(5-phospho-D-ribosylamino)pyrimidin-4(3H)-one + 2 Orthophosphate (R00425, EC 3.5.4.25). Catalysed by GTP cyclohydrolase II: ribA (DR93_1509).
Step 2: 2,5-Diamino-6-(5-phospho-D-ribosylamino)pyrimidin-4(3H)-one => 5-Amino-6-(5'-phosphoribosylamino)uracil. 2,5-Diamino-6-(5-phospho-D-ribosylamino)pyrimidin-4(3H)-one + H2O <=> 5-Amino-6-(5'-phosphoribosylamino)uracil + Ammonia (R03459, EC 3.5.4.26). Catalysed by diaminohydroxyphosphoribosylaminopyrimidine deaminase / 5-amino-6-(5-phosphoribosylamino)uracil reductase: ribD (DR93_1581).
Step 3: 5-Amino-6-(5'-phosphoribosylamino)uracil => 5-Amino-6-(5'-phospho-D-ribitylamino)uracil. 5-Amino-6-(5'-phospho-D-ribitylamino)uracil + NADP+ <=> 5-Amino-6-(5'-phosphoribosylamino)uracil + NADPH + H+ (R03458, EC 1.1.1.193). Catalysed by diaminohydroxyphosphoribosylaminopyrimidine deaminase / 5-amino-6-(5-phosphoribosylamino)uracil reductase: ribD.
Step 4: 5-Amino-6-(5'-phospho-D-ribitylamino)uracil => 5-Amino-6-(1-D-ribitylamino)uracil. 5-Amino-6-(5'-phospho-D-ribitylamino)uracil + H2O <=> 5-Amino-6-(1-D-ribitylamino)uracil + Orthophosphate (R07280, EC 3.1.3.104). Catalysed by FMN hydrolase / 5-amino-6-(5-phospho-D-ribitylamino)uracil phosphatase: DR93_661.
Step 5: New starting compound: D-Ribulose 5-phosphate => L-3,4-Dihydroxybutan-2-one 4-phosphate. D-Ribulose 5-phosphate <=> L-3,4-Dihydroxybutan-2-one 4-phosphate + Formate (R07281, EC 4.1.99.12). Catalysed by 3,4-dihydroxy 2-butanone 4-phosphate synthase: ribB (DR93_238).
Step 6: 5-Amino-6-(1-D-ribitylamino)uracil + L-3,4-Dihydroxybutan-2-one 4-phosphate => 6,7-Dimethyl-8-(D-ribityl)lumazine. 5-Amino-6-(1-D-ribitylamino)uracil + L-3,4-Dihydroxybutan-2-one 4-phosphate <=> 6,7-Dimethyl-8-(D-ribityl)lumazine + 2 H2O + Orthophosphate (R04457, EC 2.5.1.78). Catalysed by 6,7-dimethyl-8-ribityllumazine synthase: ribH (DR93_1562).
Step 7: 6,7-Dimethyl-8-(D-ribityl)lumazine => Riboflavin. 2 6,7-Dimethyl-8-(D-ribityl)lumazine <=> Riboflavin + 5-Amino-6-(1-D-ribitylamino)uracil (R00066, EC 2.5.1.9). Catalysed by riboflavin synthase: ribE (DR93_1480).
Step 8: Riboflavin => FMN. ATP + Riboflavin <=> ADP + FMN (R00549, EC 2.7.1.26). Catalysed by riboflavin kinase / FMN adenylyltransferase: ribF (DR93_701).
Step 9: FMN => FAD. ATP + FMN <=> Diphosphate + FAD (R00161, EC 2.7.7.2). Catalysed by riboflavin kinase / FMN adenylyltransferase: ribF.

## Reaction sequence 4
Step 1: Chorismate <=> Isochorismate (R01717, EC 5.4.4.2). Catalysed by menaquinone-specific isochorismate synthase: DR93_2025.
Step 2: Isochorismate => 2-Succinyl-5-enolpyruvyl-6-hydroxy-3-cyclohexene-1-carboxylate. Isochorismate + 2-Oxoglutarate <=> 2-Succinyl-5-enolpyruvyl-6-hydroxy-3-cyclohexene-1-carboxylate + CO2 (R08165, EC 2.2.1.9). Catalysed by 2-succinyl-5-enolpyruvyl-6-hydroxy-3-cyclohexene-1-carboxylate synthase: menD (DR93_2024).
Step 3: 2-Succinyl-5-enolpyruvyl-6-hydroxy-3-cyclohexene-1-carboxylate => (1R,6R)-6-Hydroxy-2-succinylcyclohexa-2,4-diene-1-carboxylate. 2-Succinyl-5-enolpyruvyl-6-hydroxy-3-cyclohexene-1-carboxylate <=> (1R,6R)-6-Hydroxy-2-succinylcyclohexa-2,4-diene-1-carboxylate + Pyruvate (R08166, EC 4.2.99.20). Catalysed by 2-succinyl-6-hydroxy-2,4-cyclohexadiene-1-carboxylate synthase: menH (DR93_2023).
Step 4: (1R,6R)-6-Hydroxy-2-succinylcyclohexa-2,4-diene-1-carboxylate => 2-Succinylbenzoate. 2-Succinylbenzoate + H2O <=> (1R,6R)-6-Hydroxy-2-succinylcyclohexa-2,4-diene-1-carboxylate (R04031, EC 4.2.1.113). Catalysed by o-succinylbenzoate synthase: menC (DR93_870).
Step 5: 2-Succinylbenzoate => 2-Succinylbenzoyl-CoA. ATP + 2-Succinylbenzoate + CoA <=> AMP + Diphosphate + 2-Succinylbenzoyl-CoA (R04030, EC 6.2.1.26). Catalysed by o-succinylbenzoate---CoA ligase: menE (DR93_1131).
Step 6: 2-Succinylbenzoyl-CoA => 1,4-Dihydroxy-2-naphthoyl-CoA. 2-Succinylbenzoyl-CoA <=> 1,4-Dihydroxy-2-naphthoyl-CoA + H2O (R07263, EC 4.1.3.36). Catalysed by naphthoate synthase: menB (DR93_867).
Step 7: 1,4-Dihydroxy-2-naphthoyl-CoA => 1,4-Dihydroxy-2-naphthoate. 1,4-Dihydroxy-2-naphthoyl-CoA + H2O <=> 1,4-Dihydroxy-2-naphthoate + CoA (R07262, EC 3.1.2.28). Catalysed by 1,4-dihydroxy-2-naphthoyl-CoA hydrolase: ydiI (DR93_1624).
Step 8: 1,4-Dihydroxy-2-naphthoate + all-trans-Polyprenyl diphosphate => Demethylmenaquinol. all-trans-Polyprenyl diphosphate + 1,4-Dihydroxy-2-naphthoate <=> Demethylmenaquinol + Diphosphate + CO2 (R10757, EC 2.5.1.74). Catalysed by 1,4-dihydroxy-2-naphthoate polyprenyltransferase: menA (DR93_799).
Step 9: Demethylmenaquinol => Menaquinol. Demethylmenaquinol + S-Adenosyl-L-methionine <=> Menaquinol + S-Adenosyl-L-homocysteine (R09736, EC 2.1.1.163). Catalysed by demethylmenaquinone methyltransferase / 2-methoxy-6-polyprenyl-1,4-benzoquinol methylase: ubiE (DR93_676).

## Reaction sequence 5
Step 1: Chorismate <=> 4-Hydroxybenzoate. 4-Hydroxybenzoate + Pyruvate <=> Chorismate (R01302, EC 4.1.3.40). Catalysed by chorismate lyase: DR93_1065.
Step 2: 4-Hydroxybenzoate + all-trans-Polyprenyl diphosphate => 4-Hydroxy-3-polyprenylbenzoate. all-trans-Polyprenyl diphosphate + 4-Hydroxybenzoate <=> 4-Hydroxy-3-polyprenylbenzoate + Diphosphate (R05000, EC 2.5.1.39). Catalysed by 4-hydroxybenzoate polyprenyltransferase: ubiA (DR93_182).
Step 3: 4-Hydroxy-3-polyprenylbenzoate => 2-Polyprenylphenol. 2-Polyprenylphenol + CO2 <=> 4-Hydroxy-3-polyprenylbenzoate (R04985, EC 4.1.1.98). Catalysed by 4-hydroxy-3-polyprenylbenzoate decarboxylase: ubiD (DR93_1846); flavin prenyltransferase: DR93_1530.
Step 4: 2-Polyprenylphenol => 2-Polyprenyl-6-hydroxyphenol. 2-Polyprenylphenol + NADPH + H+ + Oxygen <=> 2-Polyprenyl-6-hydroxyphenol + NADP+ + H2O (R08768, EC 1.14.13.240). Catalysed by 2-polyprenylphenol 6-hydroxylase: DR93_635.
Step 5: 2-Polyprenyl-6-hydroxyphenol => 2-Polyprenyl-6-methoxyphenol. 2-Polyprenyl-6-hydroxyphenol + S-Adenosyl-L-methionine <=> 2-Polyprenyl-6-methoxyphenol + S-Adenosyl-L-homocysteine (R08769, EC 2.1.1.222). Catalysed by 2-polyprenyl-6-hydroxyphenyl methylase / 3-demethylubiquinone-9 3-methyltransferase: ubiG (DR93_1680).
Step 6: 2-Polyprenyl-6-methoxyphenol => 2-Methoxy-6-all-trans-polyprenyl-1,4-benzoquinol. 2-Polyprenyl-6-methoxyphenol + Oxygen <=> 2-Methoxy-6-all-trans-polyprenyl-1,4-benzoquinol + H2O (R12658, EC 1.14.13.-). Catalysed by 2-octaprenyl-6-methoxyphenol hydroxylase: ubiH (DR93_636).
Step 7: 2-Methoxy-6-all-trans-polyprenyl-1,4-benzoquinol => 5-Methoxy-2-methyl-3-(all-trans-polyprenyl)benzene-1,4-diol. S-Adenosyl-L-methionine + 2-Methoxy-6-all-trans-polyprenyl-1,4-benzoquinol <=> S-Adenosyl-L-homocysteine + 5-Methoxy-2-methyl-3-(all-trans-polyprenyl)benzene-1,4-diol (R09737, EC 2.1.1.201). Catalysed by demethylmenaquinone methyltransferase / 2-methoxy-6-polyprenyl-1,4-benzoquinol methylase: ubiE.
Step 8: 5-Methoxy-2-methyl-3-(all-trans-polyprenyl)benzene-1,4-diol => 3-Demethylubiquinol. 5-Methoxy-2-methyl-3-(all-trans-polyprenyl)benzene-1,4-diol + Reduced acceptor + Oxygen <=> 3-Demethylubiquinol + Acceptor + H2O (R12067, EC 1.14.99.60). Catalysed by 3-demethoxyubiquinol 3-hydroxylase: DR93_967.
Step 9: 3-Demethylubiquinol => Ubiquinol. S-Adenosyl-L-methionine + 3-Demethylubiquinol <=> S-Adenosyl-L-homocysteine + Ubiquinol (R12657, EC 2.1.1.64). Catalysed by 2-polyprenyl-6-hydroxyphenyl methylase / 3-demethylubiquinone-9 3-methyltransferase: ubiG.

## Reaction sequence 6 (genes listed for only part of it)
Step 1: GTP => Formamidopyrimidine nucleoside triphosphate. GTP + H2O <=> Formamidopyrimidine nucleoside triphosphate (R00428, EC 3.5.4.16). Catalysed by GTP cyclohydrolase IA: folE (DR93_1527).
Step 2: Formamidopyrimidine nucleoside triphosphate => 2,5-Diaminopyrimidine nucleoside triphosphate. Formamidopyrimidine nucleoside triphosphate + H2O <=> 2,5-Diaminopyrimidine nucleoside triphosphate + Formate (R05046, EC 3.5.4.16). Catalysed by GTP cyclohydrolase IA: folE.
Step 3: 2,5-Diaminopyrimidine nucleoside triphosphate <=> 2,5-Diamino-6-(5'-triphosphoryl-3',4'-trihydroxy-2'-oxopentyl)-amino-4-oxopyrimidine (R05048, EC 3.5.4.16). Catalysed by GTP cyclohydrolase IA: folE.
Step 4: 2,5-Diamino-6-(5'-triphosphoryl-3',4'-trihydroxy-2'-oxopentyl)-amino-4-oxopyrimidine => 7,8-Dihydroneopterin 3'-triphosphate. 7,8-Dihydroneopterin 3'-triphosphate + H2O <=> 2,5-Diamino-6-(5'-triphosphoryl-3',4'-trihydroxy-2'-oxopentyl)-amino-4-oxopyrimidine (R04639, EC 3.5.4.16). Catalysed by GTP cyclohydrolase IA: folE.
Step 5: 7,8-Dihydroneopterin 3'-triphosphate => Dihydroneopterin phosphate. 7,8-Dihydroneopterin 3'-triphosphate + H2O <=> Dihydroneopterin phosphate + Diphosphate (R04638, EC 3.6.1.67). Catalysed by dihydroneopterin triphosphate diphosphatase: nudB (DR93_994).
Step 6: Dihydroneopterin phosphate => 7,8-Dihydroneopterin. Reaction R04621. No gene is listed for this step.
Step 7: 7,8-Dihydroneopterin => 6-(Hydroxymethyl)-7,8-dihydropterin. 7,8-Dihydroneopterin <=> Glycolaldehyde + 6-(Hydroxymethyl)-7,8-dihydropterin (R03504, EC 4.1.2.25). Catalysed by 7,8-dihydroneopterin aldolase/epimerase/oxygenase: folB (DR93_664).
Step 8: 6-(Hydroxymethyl)-7,8-dihydropterin => 6-Hydroxymethyl-7,8-dihydropterin diphosphate. ATP + 6-(Hydroxymethyl)-7,8-dihydropterin <=> AMP + 6-Hydroxymethyl-7,8-dihydropterin diphosphate (R03503, EC 2.7.6.3). Catalysed by 2-amino-4-hydroxy-6-hydroxymethyldihydropteridine diphosphokinase: folK (DR93_1707).
Step 9: From the product of step 7: 6-(Hydroxymethyl)-7,8-dihydropterin => Dihydropteroate. 6-(Hydroxymethyl)-7,8-dihydropterin + 4-Aminobenzoate <=> Dihydropteroate + H2O (R03066, EC 2.5.1.15). Catalysed by dihydropteroate synthase: folP (DR93_1211).
Step 10: From the product of step 8: 6-Hydroxymethyl-7,8-dihydropterin diphosphate => Dihydropteroate. 6-Hydroxymethyl-7,8-dihydropterin diphosphate + 4-Aminobenzoate <=> Diphosphate + Dihydropteroate (R03067, EC 2.5.1.15). Catalysed by dihydropteroate synthase: folP.
Step 11: Dihydropteroate => Dihydrofolate. ATP + Dihydropteroate + L-Glutamate <=> ADP + Orthophosphate + Dihydrofolate (R02237, EC 6.3.2.12, 6.3.2.17). Catalysed by dihydrofolate synthase / folylpolyglutamate synthase: folC (DR93_1465).
Step 12: Dihydrofolate <=> Tetrahydrofolate. Tetrahydrofolate + NAD+ <=> Dihydrofolate + NADH + H+ (R00936, EC 1.5.1.3). Catalysed by dihydrofolate reductase: folA (DR93_41). Alternatively: Tetrahydrofolate + NADP+ <=> Dihydrofolate + NADPH + H+ (R00939, EC 1.5.1.3). Catalysed by dihydrofolate reductase: folA.

## Reaction sequence 7
Step 1: UMP <=> UDP. ATP + UMP <=> ADP + UDP (R00158, EC 2.7.4.22). Catalysed by uridylate kinase: pyrH (DR93_2114).
Step 2: UDP <=> UTP. ATP + UDP <=> ADP + UTP (R00156, EC 2.7.4.6). Catalysed by nucleoside-diphosphate kinase: DR93_941.
Step 3: UTP => CTP. ATP + UTP + Ammonia <=> ADP + Orthophosphate + CTP (R00571, EC 6.3.4.2). Catalysed by CTP synthase: pyrG (DR93_63). Alternatively: ATP + UTP + L-Glutamine + H2O <=> ADP + Orthophosphate + CTP + L-Glutamate (R00573, EC 6.3.4.2). Catalysed by CTP synthase: pyrG.
Step 4: CTP <=> CDP. ATP + CDP <=> ADP + CTP (R00570, EC 2.7.4.6). Catalysed by nucleoside-diphosphate kinase: DR93_941.

## Reaction sequence 8
Step 1: Pantothenate => D-4'-Phosphopantothenate. ATP + Pantothenate <=> ADP + D-4'-Phosphopantothenate (R03018, EC 2.7.1.33). Catalysed by type I pantothenate kinase: coaA (DR93_185).
Step 2: D-4'-Phosphopantothenate => (R)-4'-Phosphopantothenoyl-L-cysteine. CTP + D-4'-Phosphopantothenate + L-Cysteine <=> CMP + Diphosphate + (R)-4'-Phosphopantothenoyl-L-cysteine (R04231, EC 6.3.2.5). Catalysed by phosphopantothenoylcysteine decarboxylase / phosphopantothenate---cysteine ligase: coaBC (DR93_815).
Step 3: (R)-4'-Phosphopantothenoyl-L-cysteine => Pantetheine 4'-phosphate. (R)-4'-Phosphopantothenoyl-L-cysteine <=> Pantetheine 4'-phosphate + CO2 (R03269, EC 4.1.1.36). Catalysed by phosphopantothenoylcysteine decarboxylase / phosphopantothenate---cysteine ligase: coaBC.
Step 4: Pantetheine 4'-phosphate => Dephospho-CoA. ATP + Pantetheine 4'-phosphate <=> Diphosphate + Dephospho-CoA (R03035, EC 2.7.7.3). Catalysed by pantetheine-phosphate adenylyltransferase: coaD (DR93_552).
Step 5: Dephospho-CoA => CoA. ATP + Dephospho-CoA <=> ADP + CoA (R00130, EC 2.7.1.24). Catalysed by dephospho-CoA kinase: coaE (DR93_1985).

## Reaction sequence 9
Step 1: Pimeloyl-[acyl-carrier protein] => 8-Amino-7-oxononanoate. Pimeloyl-[acyl-carrier protein] + L-Alanine <=> 8-Amino-7-oxononanoate + Acyl-carrier protein + CO2 (R10124, EC 2.3.1.47). Catalysed by 8-amino-7-oxononanoate synthase: bioF (DR93_33).
Step 2: New starting compound: Pimeloyl-CoA => 8-Amino-7-oxononanoate. Pimeloyl-CoA + L-Alanine <=> 8-Amino-7-oxononanoate + CoA + CO2 (R03210, EC 2.3.1.47). Catalysed by 8-amino-7-oxononanoate synthase: bioF.
Step 3: 8-Amino-7-oxononanoate => 7,8-Diaminononanoate. S-Adenosyl-L-methionine + 8-Amino-7-oxononanoate <=> S-Adenosyl-4-methylthio-2-oxobutanoate + 7,8-Diaminononanoate (R03231, EC 2.6.1.62). Catalysed by adenosylmethionine---8-amino-7-oxononanoate aminotransferase: bioA (DR93_34).
Step 4: 7,8-Diaminononanoate => Dethiobiotin. ATP + 7,8-Diaminononanoate + CO2 <=> ADP + Orthophosphate + Dethiobiotin (R03182, EC 6.3.3.3). Catalysed by dethiobiotin synthetase: bioD (DR93_1471), bioD (DR93_30).
Step 5: Dethiobiotin => Biotin. Dethiobiotin + Sulfur donor + 2 S-Adenosyl-L-methionine + 2 e- + 2 H+ <=> Biotin + 2 L-Methionine + 2 5'-Deoxyadenosine (R01078, EC 2.8.1.6). Catalysed by biotin synthase: bioB (DR93_1154).

## Reaction sequence 10
Step 1: GTP => (8S)-3',8-Cyclo-7,8-dihydroguanosine 5'-triphosphate. GTP + S-Adenosyl-L-methionine + Reduced acceptor <=> (8S)-3',8-Cyclo-7,8-dihydroguanosine 5'-triphosphate + 5'-Deoxyadenosine + L-Methionine + Acceptor (R09394, EC 4.1.99.22). Catalysed by GTP 3',8-cyclase: moaA (DR93_1455).
Step 2: (8S)-3',8-Cyclo-7,8-dihydroguanosine 5'-triphosphate => Precursor Z. (8S)-3',8-Cyclo-7,8-dihydroguanosine 5'-triphosphate + H2O <=> Precursor Z + Diphosphate (R11372, EC 4.6.1.17). Catalysed by cyclic pyranopterin monophosphate synthase: moaC (DR93_1454).
Step 3: Precursor Z => Molybdopterin. Precursor Z + 2 Thiocarboxy-[sulfur-carrier protein] <=> Molybdopterin + 2 Sulfur-carrier protein (R09395, EC 2.8.1.12). Catalysed by molybdopterin synthase catalytic subunit: moaE (DR93_1452).
Step 4: Molybdopterin => Adenylated molybdopterin. ATP + Molybdopterin <=> Diphosphate + Adenylated molybdopterin (R09726, EC 2.7.7.75). Catalysed by molybdopterin adenylyltransferase: mog (DR93_2096).
Step 5: Adenylated molybdopterin => Molybdoenzyme molybdenum cofactor. Adenylated molybdopterin + Molybdate <=> Molybdoenzyme molybdenum cofactor + AMP + H2O (R09735, EC 2.10.1.1). Catalysed by molybdopterin molybdotransferase: DR93_1528.

## Reaction sequence 11
Step 1: IMP => N6-(1,2-Dicarboxyethyl)-AMP. GTP + IMP + L-Aspartate <=> GDP + Orthophosphate + N6-(1,2-Dicarboxyethyl)-AMP (R01135, EC 6.3.4.4). Catalysed by adenylosuccinate synthase: purA (DR93_1043).
Step 2: N6-(1,2-Dicarboxyethyl)-AMP => AMP. N6-(1,2-Dicarboxyethyl)-AMP <=> Fumarate + AMP (R01083, EC 4.3.2.2). Catalysed by adenylosuccinate lyase: purB (DR93_84).
Step 3: AMP => ADP. ATP + AMP <=> 2 ADP (R00127, EC 2.7.4.3). Catalysed by adenylate kinase: DR93_1778.
Step 4: ADP => ATP. ATP + NDP <=> ADP + Nucleoside triphosphate (R00331, EC 2.7.4.6). Catalysed by nucleoside-diphosphate kinase: DR93_941.

## Reaction sequence 12
Step 1: Octanoyl-[acp] => [Lipoyl-carrier protein E2]-N6-octanoyl-L-lysine. Octanoyl-[acp] + Lipoyl-carrier protein E2 <=> [Lipoyl-carrier protein E2]-N6-octanoyl-L-lysine + Acyl-carrier protein (R12427, EC 2.3.1.181). Catalysed by lipoyl(octanoyl) transferase: lipB (DR93_5).
Step 2: [Lipoyl-carrier protein E2]-N6-octanoyl-L-lysine => Enzyme N6-(dihydrolipoyl)lysine. [Lipoyl-carrier protein E2]-N6-octanoyl-L-lysine + [Fe-S] cluster scaffold protein carrying a [4Fe-4S]2+ cluster + 2 S-Adenosyl-L-methionine + 2 Reduced [2Fe-2S] ferredoxin + 8 H+ <=> Enzyme N6-(dihydrolipoyl)lysine + [Fe-S] cluster scaffold protein + 2 Hydrogen sulfide + 4 Fe2+ + 2 L-Methionine + 2 5'-Deoxyadenosine + 2 Oxidized [2Fe-2S] ferredoxin (R12423, EC 2.8.1.8). Catalysed by lipoyl synthase: lipA (DR93_4).
Step 3: From the substrate of step 1: Octanoyl-[acp] => [Glycine cleavage system H]-N6-octanoyl-L-lysine. Octanoyl-[acp] + Glycine cleavage system H <=> [Glycine cleavage system H]-N6-octanoyl-L-lysine + Acyl-carrier protein (R12428, EC 2.3.1.181). Catalysed by lipoyl(octanoyl) transferase: lipB.
Step 4: [Glycine cleavage system H]-N6-octanoyl-L-lysine => Dihydrolipoylprotein. [Glycine cleavage system H]-N6-octanoyl-L-lysine + [Fe-S] cluster scaffold protein carrying a [4Fe-4S]2+ cluster + 2 S-Adenosyl-L-methionine + 2 Reduced [2Fe-2S] ferredoxin + 8 H+ <=> Dihydrolipoylprotein + [Fe-S] cluster scaffold protein + 2 Hydrogen sulfide + 4 Fe2+ + 2 L-Methionine + 2 5'-Deoxyadenosine + 2 Oxidized [2Fe-2S] ferredoxin (R12424, EC 2.8.1.8). Catalysed by lipoyl synthase: lipA.

## Reaction sequence 13 (genes listed for only part of it)
Step 1: L-Glutamine => Carbamoyl phosphate. 2 ATP + L-Glutamine + HCO3- + H2O <=> 2 ADP + Orthophosphate + L-Glutamate + Carbamoyl phosphate (R00575, EC 6.3.5.5). Catalysed by carbamoyl-phosphate synthase large subunit: carB (DR93_352); carbamoyl-phosphate synthase small subunit: carA (DR93_349).
Step 2: Carbamoyl phosphate => N-Carbamoyl-L-aspartate. Reaction R01397. No gene is listed for this step.
Step 3: N-Carbamoyl-L-aspartate => (S)-Dihydroorotate. Reaction R01993. No gene is listed for this step.
Step 4: (S)-Dihydroorotate => Orotate. (S)-Dihydroorotate + Quinone <=> Orotate + Hydroquinone (R01868, EC 1.3.5.2). Catalysed by dihydroorotate dehydrogenase: pyrD (DR93_1447).
Step 5: Orotate + 5-Phospho-alpha-D-ribose 1-diphosphate => Orotidine 5'-phosphate. Orotidine 5'-phosphate + Diphosphate <=> Orotate + 5-Phospho-alpha-D-ribose 1-diphosphate (R01870, EC 2.4.2.10). Catalysed by orotate phosphoribosyltransferase: pyrE (DR93_58).
Step 6: Orotidine 5'-phosphate => UMP. Orotidine 5'-phosphate <=> UMP + CO2 (R00965, EC 4.1.1.23). Catalysed by orotidine-5'-phosphate decarboxylase: pyrF (DR93_1637).

## Reaction sequence 14 (genes listed for only part of it)
Step 1: Tetrahydrofolate => 5,10-Methylenetetrahydrofolate. 5,10-Methylenetetrahydrofolate + Glycine + H2O <=> Tetrahydrofolate + L-Serine (R00945, EC 2.1.2.1). Catalysed by glycine hydroxymethyltransferase: glyA (DR93_1838).
Step 2: 5,10-Methylenetetrahydrofolate <=> 5,10-Methenyltetrahydrofolate. 5,10-Methylenetetrahydrofolate + NADP+ <=> 5,10-Methenyltetrahydrofolate + NADPH (R01220, EC 1.5.1.5). Catalysed by methylenetetrahydrofolate dehydrogenase (NADP+) / methenyltetrahydrofolate cyclohydrolase: DR93_2150.
Step 3: 5,10-Methenyltetrahydrofolate <=> 10-Formyltetrahydrofolate. 5,10-Methenyltetrahydrofolate + H2O <=> 10-Formyltetrahydrofolate + H+ (R01655, EC 3.5.4.9). Catalysed by methylenetetrahydrofolate dehydrogenase (NADP+) / methenyltetrahydrofolate cyclohydrolase: DR93_2150.
Step 4: 10-Formyltetrahydrofolate => Tetrahydrofolate. Reaction R00943. No gene is listed for this step.

## Reaction sequence 15 (genes listed for only part of it)
Step 1: Glycine + NAD+ => ADP-5-ethyl-4-methylthiazole-2-carboxylate. Reaction R12026. No gene is listed for this step.
Step 2: ADP-5-ethyl-4-methylthiazole-2-carboxylate => 2-(2-Carboxy-4-methylthiazol-5-yl)ethyl phosphate. Reaction R10711. No gene is listed for this step.
Step 3: New starting compound: Aminoimidazole ribotide => 4-Amino-2-methyl-5-(phosphooxymethyl)pyrimidine. Reaction R03472. No gene is listed for this step.
Step 4: 4-Amino-2-methyl-5-(phosphooxymethyl)pyrimidine => 4-Amino-5-hydroxymethyl-2-methylpyrimidine diphosphate. ATP + 4-Amino-2-methyl-5-(phosphooxymethyl)pyrimidine <=> ADP + 4-Amino-5-hydroxymethyl-2-methylpyrimidine diphosphate (R04509, EC 2.7.4.7). Catalysed by hydroxymethylpyrimidine/phosphomethylpyrimidine kinase: thiD (DR93_505).
Step 5: 4-Amino-5-hydroxymethyl-2-methylpyrimidine diphosphate + 2-(2-Carboxy-4-methylthiazol-5-yl)ethyl phosphate => Thiamin monophosphate. 4-Amino-5-hydroxymethyl-2-methylpyrimidine diphosphate + 2-(2-Carboxy-4-methylthiazol-5-yl)ethyl phosphate <=> Thiamin monophosphate + Diphosphate + CO2 (R10712, EC 2.5.1.3). Catalysed by thiamine-phosphate pyrophosphorylase: thiE (DR93_504).
Step 6: Thiamin monophosphate => Thiamin diphosphate. ATP + Thiamin monophosphate <=> ADP + Thiamin diphosphate (R00617, EC 2.7.4.16). Catalysed by thiamine-monophosphate kinase: thiL (DR93_1560).

## Reaction sequence 16
Step 1: L-Glutamate => gamma-L-Glutamyl-L-cysteine. ATP + L-Glutamate + L-Cysteine <=> ADP + Orthophosphate + gamma-L-Glutamyl-L-cysteine (R00894, EC 6.3.2.2). Catalysed by glutamate---cysteine ligase: gshAB (DR93_920).
Step 2: gamma-L-Glutamyl-L-cysteine => Glutathione. ATP + gamma-L-Glutamyl-L-cysteine + Glycine <=> ADP + Orthophosphate + Glutathione (R00497, EC 6.3.2.3). Catalysed by glutamate---cysteine ligase / glutathione synthase: gshAB.

## Further reactions
Uroporphyrinogen III => Precorrin 2. 2 S-Adenosyl-L-methionine + Uroporphyrinogen III <=> 2 S-Adenosyl-L-homocysteine + Precorrin 2 (R03194, EC 2.1.1.107). Catalysed by uroporphyrin-III C-methyltransferase: DR93_122.
Adenylyl-[sulfur-carrier protein] => Thiocarboxy-[sulfur-carrier protein]. [Enzyme]-S-sulfanylcysteine + Adenylyl-[sulfur-carrier protein] + Reduced acceptor <=> AMP + Thiocarboxy-[sulfur-carrier protein] + [Enzyme]-cysteine + Acceptor (R07461, EC 2.8.1.4). Catalysed by tRNA uracil 4-sulfurtransferase: thiI (DR93_1312).
Coproporphyrin III => Fe-coproporphyrin III. Fe-coproporphyrin III + 2 H+ <=> Coproporphyrin III + Fe2+ (R11329, EC 4.99.1.9). Catalysed by protoporphyrin/coproporphyrin ferrochelatase: hemH.
L-Formylkynurenine => L-Kynurenine. L-Formylkynurenine + H2O <=> Formate + L-Kynurenine (R01959, EC 3.5.1.9). Catalysed by arylformamidase: DR93_195, DR93_721.
D-Fructose 6-phosphate => D-Mannose 6-phosphate. D-Mannose 6-phosphate <=> D-Fructose 6-phosphate (R00772, EC 5.3.1.8). Catalysed by mannose-6-phosphate isomerase: manA (DR93_1669).
D-Glucose 1-phosphate => UDP-glucose. UTP + D-Glucose 1-phosphate <=> Diphosphate + UDP-glucose (R00289, EC 2.7.7.9). Catalysed by UTP--glucose-1-phosphate uridylyltransferase: galU (DR93_534).
UDP-glucose => UDP-glucuronate. UDP-glucose + H2O + 2 NAD+ <=> UDP-glucuronate + 2 NADH + 2 H+ (R00286, EC 1.1.1.22). Catalysed by UDPglucose 6-dehydrogenase: DR93_1612.
L-Gulonate => L-Gulono-1,4-lactone. L-Gulono-1,4-lactone + H2O <=> L-Gulonate (R02933, EC 3.1.1.17). Catalysed by gluconolactonase: DR93_491.
2-Oxo-3-hydroxy-4-phosphobutanoate <=> O-Phospho-4-hydroxy-L-threonine. O-Phospho-4-hydroxy-L-threonine + 2-Oxoglutarate <=> 2-Oxo-3-hydroxy-4-phosphobutanoate + L-Glutamate (R05085, EC 2.6.1.52). Catalysed by phosphoserine aminotransferase: serC (DR93_1677).
O-Phospho-4-hydroxy-L-threonine => 2-Amino-3-oxo-4-phosphonooxybutyrate. O-Phospho-4-hydroxy-L-threonine + NAD+ <=> 2-Amino-3-oxo-4-phosphonooxybutyrate + NADH + H+ (R05681, EC 1.1.1.262). Catalysed by 4-hydroxythreonine-4-phosphate dehydrogenase: DR93_712.
2-Amino-3-oxo-4-phosphonooxybutyrate => 3-Amino-2-oxopropyl phosphate. 2-Amino-3-oxo-4-phosphonooxybutyrate <=> 3-Amino-2-oxopropyl phosphate + CO2 (R07406, EC 1.1.1.262). Catalysed by 4-hydroxythreonine-4-phosphate dehydrogenase: DR93_712.
L-Valine <=> 3-Methyl-2-oxobutanoic acid. L-Valine + 2-Oxoglutarate <=> 3-Methyl-2-oxobutanoic acid + L-Glutamate (R01214, EC 2.6.1.42). Catalysed by branched-chain amino acid aminotransferase: ilvE (DR93_1345).
8-Amino-7-(carboxyamino)nonanoate => Dethiobiotin. 8-Amino-7-(carboxyamino)nonanoate + ATP <=> Dethiobiotin + ADP + Orthophosphate (R12934, EC 6.3.3.3). Catalysed by dethiobiotin synthetase: bioD.
D-Ribose 5-phosphate + D-Glyceraldehyde 3-phosphate + L-Glutamine => Pyridoxal phosphate. D-Ribose 5-phosphate + D-Glyceraldehyde 3-phosphate + L-Glutamine <=> Pyridoxal phosphate + L-Glutamate + 3 H2O + Orthophosphate (R10089, EC 4.3.3.6). Catalysed by pyridoxal 5'-phosphate synthase pdxS subunit: DR93_734; pyridoxal 5'-phosphate synthase pdxT subunit: pdxT (DR93_733).
Chorismate => 4-Amino-4-deoxychorismate. Chorismate + L-Glutamine <=> 4-Amino-4-deoxychorismate + L-Glutamate (R01716, EC 2.6.1.85). Catalysed by para-aminobenzoate synthetase component II: DR93_304; para-aminobenzoate synthetase component I: DR93_305.
4-Amino-4-deoxychorismate => 4-Aminobenzoate. 4-Amino-4-deoxychorismate <=> 4-Aminobenzoate + Pyruvate (R05553, EC 4.1.3.38). Catalysed by 4-amino-4-deoxychorismate lyase: DR93_306.
Phylloquinone => Phylloquinol. Phylloquinone + NADH + H+ <=> Phylloquinol + NAD+ (R03816, EC 1.6.5.2). Catalysed by NAD(P)H dehydrogenase (quinone): DR93_1728.
GTP => 7,8-Dihydroneopterin 3'-triphosphate. GTP + H2O <=> 7,8-Dihydroneopterin 3'-triphosphate + Formate (R00424, EC 3.5.4.16). Catalysed by GTP cyclohydrolase IA: folE.
7,8-Dihydroneopterin 3'-triphosphate => 6-Pyruvoyltetrahydropterin. 7,8-Dihydroneopterin 3'-triphosphate <=> 6-Pyruvoyltetrahydropterin + Triphosphate (R04286, EC 4.2.3.12). Catalysed by 6-pyruvoyltetrahydropterin/6-carboxytetrahydropterin synthase: queD (DR93_1881).
4-Methyl-5-(2-phosphooxyethyl)thiazole + 4-Amino-5-hydroxymethyl-2-methylpyrimidine diphosphate => Thiamin monophosphate. 4-Amino-5-hydroxymethyl-2-methylpyrimidine diphosphate + 4-Methyl-5-(2-phosphooxyethyl)thiazole <=> Diphosphate + Thiamin monophosphate (R03223, EC 2.5.1.3). Catalysed by thiamine-phosphate pyrophosphorylase: thiE.
Menaquinone => Menaquinol. Menaquinone + H+ + NADH <=> Menaquinol + NAD+ (R02964, EC 1.6.5.2). Catalysed by NAD(P)H dehydrogenase (quinone): DR93_1728.
NAD+ => NADP+. ATP + NAD+ <=> ADP + NADP+ (R00104, EC 2.7.1.23). Catalysed by NAD+ kinase: DR93_1107.
Dihydrofolate <=> Folate. Dihydrofolate + NAD+ <=> Folate + NADH + H+ (R02235, EC 1.5.1.3). Catalysed by dihydrofolate reductase: folA.
Folate => Tetrahydrofolate. Tetrahydrofolate + 2 NAD+ <=> Folate + 2 NADH + 2 H+ (R00937, EC 1.5.1.3). Catalysed by dihydrofolate reductase: folA.
Tetrahydrofolate <=> THF-L-glutamate. ATP + Tetrahydrofolate + L-Glutamate <=> ADP + Orthophosphate + THF-L-glutamate (R00942, EC 6.3.2.17). Catalysed by dihydrofolate synthase / folylpolyglutamate synthase: folC.
Folate => Tetrahydrofolate. Tetrahydrofolate + 2 NADP+ <=> Folate + 2 NADPH + 2 H+ (R00940, EC 1.5.1.3). Catalysed by dihydrofolate reductase: folA.
Dihydrofolate <=> Folate. Dihydrofolate + NADP+ <=> Folate + NADPH + H+ (R02236, EC 1.5.1.3). Catalysed by dihydrofolate reductase: folA.
Thiamine => 5-(2-Hydroxyethyl)-4-methylthiazole + 4-Amino-5-hydroxymethyl-2-methylpyrimidine. Thiamine + H2O <=> 4-Amino-5-hydroxymethyl-2-methylpyrimidine + 5-(2-Hydroxyethyl)-4-methylthiazole + H+ (R02133, EC 3.5.99.2). Catalysed by thiaminase (transcriptional activator TenA): tenA (DR93_508).
4-Amino-5-hydroxymethyl-2-methylpyrimidine => 4-Amino-2-methyl-5-(phosphooxymethyl)pyrimidine. ATP + 4-Amino-5-hydroxymethyl-2-methylpyrimidine <=> ADP + 4-Amino-2-methyl-5-(phosphooxymethyl)pyrimidine (R03471, EC 2.7.1.49). Catalysed by hydroxymethylpyrimidine/phosphomethylpyrimidine kinase: thiD.
5-(2-Hydroxyethyl)-4-methylthiazole => 4-Methyl-5-(2-phosphooxyethyl)thiazole. ATP + 5-(2-Hydroxyethyl)-4-methylthiazole <=> ADP + 4-Methyl-5-(2-phosphooxyethyl)thiazole (R04448, EC 2.7.1.50). Catalysed by hydroxyethylthiazole kinase: thiM (DR93_506).
Enzyme N6-(dihydrolipoyl)lysine <=> Enzyme N6-(lipoyl)lysine. Enzyme N6-(dihydrolipoyl)lysine + NAD+ <=> Enzyme N6-(lipoyl)lysine + NADH + H+ (R07618, EC 1.8.1.4). Catalysed by dihydrolipoyl dehydrogenase: lpdA (DR93_1734).
Pyridoxal <=> Pyridoxal phosphate. ATP + Pyridoxal <=> ADP + Pyridoxal phosphate (R00174, EC 2.7.1.35). Catalysed by pyridoxine kinase: DR93_1772.
L-Methionine => S-Adenosyl-L-methionine. Orthophosphate + Diphosphate + S-Adenosyl-L-methionine <=> ATP + L-Methionine + H2O (R00177, EC 2.5.1.6). Catalysed by S-adenosylmethionine synthetase: metK (DR93_942).
Pyridoxine <=> Pyridoxine phosphate. ATP + Pyridoxine <=> ADP + Pyridoxine phosphate (R01909, EC 2.7.1.35). Catalysed by pyridoxine kinase: DR93_1772.
L-Cysteine => [Enzyme]-S-sulfanylcysteine. [Enzyme]-cysteine + L-Cysteine <=> [Enzyme]-S-sulfanylcysteine + L-Alanine (R07460, EC 2.8.1.7). Catalysed by cysteine desulfurase: iscS (DR93_1092).
7,8-Dihydrobiopterin => Tetrahydrobiopterin. Tetrahydrobiopterin + NADP+ <=> 7,8-Dihydrobiopterin + NADPH + H+ (R11765, EC 1.5.1.3). Catalysed by dihydrofolate reductase: folA.
THF-polyglutamate <=> THF-polyglutamate. ATP + THF-polyglutamate(n) + L-Glutamate <=> ADP + Orthophosphate + THF-polyglutamate(n+1) (R04241, EC 6.3.2.17). Catalysed by dihydrofolate synthase / folylpolyglutamate synthase: folC.

Name of this pathway: Biosynthesis of cofactors - Pasteurella multocida ATCC 43137
KEGG pathway pmul01240
Class: Pathway map

## Modules complete in this genome
Riboflavin biosynthesis, plants and bacteria, GTP => riboflavin/FMN/FAD (M00125)
Tetrahydrofolate biosynthesis, GTP => THF (M00126)
Adenine ribonucleotide biosynthesis, IMP => ADP,ATP (M00049)
Pyrimidine ribonucleotide biosynthesis, UMP => UDP/UTP,CDP/CTP (M00052)
Menaquinone biosynthesis, chorismate (+ polyprenyl-PP) => menaquinol (M00116)
Ubiquinone biosynthesis, prokaryotes, chorismate (+ polyprenyl-PP) => ubiquinol (M00117)
Coenzyme A biosynthesis, pantothenate => CoA (M00120)
Heme biosynthesis, plants and bacteria, glutamate => heme (M00121)
Biotin biosynthesis, pimeloyl-ACP/CoA => biotin (M00123)
Pimeloyl-ACP biosynthesis, BioC-BioH pathway, malonyl-ACP => pimeloyl-ACP (M00572)
Lipoic acid biosynthesis, plants and bacteria, octanoyl-ACP => dihydrolipoyl-E2/H (M00881)
Molybdenum cofactor biosynthesis, GTP => molybdenum cofactor (M00880)
Pyridoxal phosphate biosynthesis, R5P + glyceraldehyde-3P + glutamine => pyridoxal-P (M00916)
